Cardiolipin Biosynthesis CL(i-15:0/i-21:0/25:0/a-25:0) (PW558736)

Organism: Mus musculus
Category: Metabolic
Propagated by homology from PW510269

Description
Cardiolipin (CL) is an important component of the inner mitochondrial membrane where it constitutes about 20% of the total lipid composition. It is essential for the optimal function of numerous enzymes that are involved in mitochondrial energy metabolism (Wikipedia). Cardiolipin biosynthesis occurs mainly in the mitochondria, but there also exists an alternative synthesis route for CDP-diacylglycerol that takes place in the endoplasmic reticulum. This second route may supplement this pathway. All membrane-localized enzymes are coloured dark green in the image. First, dihydroxyacetone phosphate (or glycerone phosphate) from glycolysis is used by the cytosolic enzyme glycerol-3-phosphate dehydrogenase [NAD(+)] to synthesize sn-glycerol 3-phosphate. Second, the mitochondrial outer membrane enzyme glycerol-3-phosphate acyltransferase esterifies an acyl-group to the sn-1 position of sn-glycerol 3-phosphate to form 1-acyl-sn-glycerol 3-phosphate (lysophosphatidic acid or LPA). Third, the enzyme 1-acyl-sn-glycerol-3-phosphate acyltransferase converts LPA into phosphatidic acid (PA or 1,2-diacyl-sn-glycerol 3-phosphate) by esterifying an acyl-group to the sn-2 position of the glycerol backbone. PA is then transferred to the inner mitochondrial membrane to continue cardiolipin synthesis. Fourth, magnesium-dependent phosphatidate cytidylyltransferase catalyzes the conversion of PA into CDP-diacylglycerol. Fifth, CDP-diacylglycerol--glycerol-3-phosphate 3-phosphatidyltransferase synthesizes phosphatidylglycerophosphate (PGP). Sixth, phosphatidylglycerophosphatase and protein-tyrosine phosphatase dephosphorylates PGP to form phosphatidylglycerol (PG). Last, cardiolipin synthase catalyzes the synthesis of cardiolipin by transferring a phosphatidyl group from a second CDP-diacylglycerol to PG. It requires a divalent metal cation cofactor.

Reactions among these elements
1. Dihydroxyacetone phosphate + NADH => Glycerol 3-phosphate + NAD; enzyme: Glycerol-3-phosphate dehydrogenase [NAD(+)], cytoplasmic (Gpd1)
2. Isopentadecanoyl-CoA + Glycerol 3-phosphate => Coenzyme A + LysoPA(i-15:0/0:0); enzyme: Glycerol-3-phosphate acyltransferase

Proteins
Glycerol-3-phosphate dehydrogenase [NAD(+)], cytoplasmic (Gpd1, P13707); Glycerol-3-phosphate dehydrogenase [NAD(+)], cytoplasmic (Gpd1, Q5DTS5); 1-Acyl-sn-glycerol-3-phosphate acyltransferase epsilon (Agpat5, Q9D1E8); 1-acyl-sn-glycerol-3-phosphate acyltransferase epsilon (Agpat5, Q8CGN6); Phosphatidate cytidylyltransferase 2 (Cds2, Q99L43); Phosphatidate cytidylyltransferase 2 (Cds2, Q6NSU1); CDP-diacylglycerol--glycerol-3-phosphate 3-phosphatidyltransferase, mitochondrial (Pgs1, Q8BHF7); CDP-diacylglycerol--glycerol-3-phosphate 3-phosphatidyltransferase, mitochondrial (Pgs1, Q8R4R7); Phosphatidylglycerophosphatase and protein-tyrosine phosphatase 1 (Ptpmt1, Q66GT5); Phosphatidylglycerophosphatase and protein-tyrosine phosphatase 1 (Ptpmt1, Q9D622); Glycerol-3-phosphate acyltransferase; Cardiolipin synthase

Genes in the diagram
Gpam, Crls1

Metabolites
CDP-DG(i-15:0/i-21:0); Coenzyme A; Cytidine monophosphate; Cytidine triphosphate; Dihydroxyacetone phosphate; Glycerol 3-phosphate; Hydrogen Ion; Isoheneicosanoyl-CoA; Isopentadecanoyl-CoA; LysoPA(i-15:0/0:0); NAD; NADH; PG(16:0/16:0); Phosphate; Pyrophosphate; Water